Degradation of aromatic compounds - Gryllotalpicola protaetiae
KEGG pathway gry01220
Organism: Gryllotalpicola protaetiae (Prokaryotes > Bacteria > Actinomycetota > Gryllotalpicola)
Derived from the reference map by orthology, which does not show that the pathway is active here.
Only part of this genome's gene assignments is listed here.
Class: Pathway map

Reactions
trans-Cinnamate => cis-3-(3-Carboxyethenyl)-3,5-cyclohexadiene-1,2-diol. trans-Cinnamate + Oxygen + NADH + H+ <=> cis-3-(3-Carboxyethenyl)-3,5-cyclohexadiene-1,2-diol + NAD+ (R06783, EC 1.14.12.19). Catalysed by 3-phenylpropionate/trans-cinnamate dioxygenase ferredoxin reductase component: D7I44_04180.
Phthalate => cis-4,5-Dihydroxycyclohexa-1(6),2-diene-1,2-dicarboxylate. Phthalate + Oxygen + NADH + H+ <=> cis-4,5-Dihydroxycyclohexa-1(6),2-diene-1,2-dicarboxylate + NAD+ (R03630, EC 1.14.12.7). Catalysed by phthalate 4,5-dioxygenase reductase component: D7I44_00845.
2-Carboxy-2,5-dihydro-5-oxofuran-2-acetate => 2-Oxo-2,3-dihydrofuran-5-acetate. 2-Carboxy-2,5-dihydro-5-oxofuran-2-acetate <=> 2-Oxo-2,3-dihydrofuran-5-acetate + CO2 (R03470, EC 4.1.1.44). Catalysed by 4-carboxymuconolactone decarboxylase: D7I44_07875.
Phenylpropanoate => cis-3-(Carboxy-ethyl)-3,5-cyclo-hexadiene-1,2-diol. Phenylpropanoate + Oxygen + NADH + H+ <=> cis-3-(Carboxy-ethyl)-3,5-cyclo-hexadiene-1,2-diol + NAD+ (R06782, EC 1.14.12.19). Catalysed by 3-phenylpropionate/trans-cinnamate dioxygenase ferredoxin reductase component: D7I44_04180.
1-Hydroxymethylnaphthalene => 1-Naphthaldehyde. 1-Hydroxymethylnaphthalene + NAD+ <=> 1-Naphthaldehyde + NADH + H+ (R06917, EC 1.1.1.1). Catalysed by S-(hydroxymethyl)glutathione dehydrogenase / alcohol dehydrogenase: D7I44_11550; alcohol dehydrogenase, propanol-preferring: adhP (D7I44_02745), D7I44_14755.
(2-Naphthyl)methanol => 2-Naphthaldehyde. (2-Naphthyl)methanol + NAD+ <=> 2-Naphthaldehyde + NADH + H+ (R06927, EC 1.1.1.1). Catalysed by S-(hydroxymethyl)glutathione dehydrogenase / alcohol dehydrogenase: D7I44_11550; alcohol dehydrogenase, propanol-preferring: adhP, D7I44_14755.
